Reactions with no subsystem in an organism or community that the file does not name
Subsystem of SRR9206234.asm1 (Gibbons-Lab/2021_microbiome_course_data), a genome-scale metabolic model of an organism or community that the file does not name. It holds 46 reactions and 33 genes.

reaction | equation | compartment | EC | gene rule | PMID
AALDH: Aryl alcohol dehydrogenase | NADH + Phenylacetaldehyde <-> NAD+ + Phenylethyl alcohol | cytosol | - | - | -
ADSELR: Phosphoadenylyl selenate reductase  thioredoxin | 3'-Phosphoadenylylselenate + Reduced thioredoxin -> 2 H+ + Adenosine 3',5'-bisphosphate + Selenite + Oxidized thioredoxin | cytosol | - | k141_25_122 or k141_86_120 | -
AHMMPS2: Phosphomethylpyrimidine synthase | 5-amino-1-(5-phospho-D-ribosyl)imidazole + S-Adenosyl-L-methionine -> 4-Amino-2-methyl-5-phosphomethylpyrimidine + Carbon monoxide + 5'-Deoxyadenosine + Formate + H+ + L-Methionine | cytosol | - | k141_35_40 | -
AHMMPDPT: 4-amino-5-hydroxymethyl-2-methylpyrimidine 5-phosphotransferase (ATP) | 4-Amino-2-methyl-5-phosphomethylpyrimidine + ATP -> 2-Methyl-4-amino-5-hydroxymethylpyrimidine diphosphate + ADP + H+ | cytosol | - | - | -
Growth: Biomass reaction | 0.000223 10-Formyltetrahydrofolate + 0.513689 L-Alanine + 0.000223 S-Adenosyl-L-methionine + 0.295792 L-Arginine + 0.241055 L-Asparagine + 0.241055 L-Aspartate + 54.1248 ATP + 0.005205 Calcium + 0.005205 Chloride + 0.000576 CoA + 0.0001 Co2+ + 0.133508 CTP + 0.000709 Copper + 0.09158 L-Cysteine + 0.026166 DATP + 0.027017 DCTP + 0.027017 DGTP + 0.026166 DTTP + 0.000223 FAD + 0.006715 Fe2+ + 0.007808 Iron (Fe3+) + 0.26316 L-Glutamine + 0.26316 L-Glutamate + 0.612638 Glycine + 0.215096 GTP + 48.6015 H2O + 0.094738 L-Histidine + 0.290529 L-Isoleucine + 0.195193 Potassium + 0.450531 L-Leucine + 0.343161 L-Lysine + 0.153686 L-Methionine + 0.008675 Magnesium + 0.000223 5,10-Methylenetetrahydrofolate + 0.000691 Manganese + 0.0001 Menaquinol 8 + 0.001831 NAD+ + 0.000447 NADP+ + 0.185265 L-Phenylalanine + 0.221055 L-Proline + 0.000223 Pyridoxal 5'-phosphate + 0.000223 Riboflavin C17H20N4O6 + 0.215792 L-Serine + 0.004338 Sulfate + 0.000223 5,6,7,8-Tetrahydrofolate + 0.000223 Thiamine diphosphate + 0.253687 L-Threonine + 0.056843 L-Tryptophan + 0.137896 L-Tyrosine + 0.1 Undecaprenyl-diphospho-N-acetylmuramoyl-(N-acetylglucosamine)-L-ala-D-glu-meso-2,6-diaminopimeloyl-D-ala-D-ala + 0.144104 UTP + 0.423162 L-Valine + 0.000341 Zinc -> 53.95 ADP + 53.95 H+ + 53.9457 Phosphate + 0.773903 Diphosphate | cytosol | - | - | -
ANSN: Anthranilate synthase (NH3) | Chorismate + Ammonia -> Anthranilate + H2O + Pyruvate | cytosol | - | k141_35_171 and k141_35_172 | -
ACLSa_1: Pyruvate acetaldehydetransferase (decarboxylating) | 2 H+ + Pyruvate + Thiamine diphosphate -> 2-(alpha-Hydroxyethyl)thiamine diphosphate + CO2 | cytosol | - | k141_89_310 and k141_91_42 | -
ACHBS2: 2-aceto-2-hydroxybutanoate synthase | 2-(alpha-Hydroxyethyl)thiamine diphosphate + 2-Oxobutanoate -> (S)-2-Aceto-2-hydroxybutanoate + H+ + Thiamine diphosphate | cytosol | - | k141_89_310 and k141_91_42 | -
PDC | 2-(alpha-Hydroxyethyl)thiamine diphosphate <-> Acetaldehyde + Thiamine diphosphate | cytosol | - | - | -
ACLSb_1: Acetolactate synthase | 2-(alpha-Hydroxyethyl)thiamine diphosphate + Pyruvate -> (S)-2-Acetolactate + H+ + Thiamine diphosphate | cytosol | - | k141_89_310 and k141_91_42 | -
ALAD_L2: L-alanine dehydrogenase | 2 H+ + NADH + Ammonia + Pyruvate -> L-Alanine + H2O + NAD+ | cytosol | - | k141_48_110 | -
ASPO5_2: L-aspartate oxidase (deaminating; oxaloacetate) | L-Aspartate + H2O + O2 -> Hydrogen peroxide + H+ + Ammonia + Oxaloacetate | cytosol | - | k141_26_75 | -
CATpp: Catalase  periplasm | 2 Hydrogen peroxide -> 2 H2O + O2 | periplasm | - | k141_60_104 | -
CTPS1_2: CTP synthase (NH3) | ATP + Ammonia + UTP -> ADP + CTP + H+ + Phosphate | cytosol | - | k141_35_112 | -
FGFT | N2-Formyl-N1-(5-phospho-D-ribosyl)glycinamide + 2 H+ + 5,6,7,8-Tetrahydrofolate -> N1-(5-Phospho-D-ribosyl)glycinamide + H2O + 5,10-Methenyltetrahydrofolate | cytosol | - | k141_41_16 or k141_92_189 | -
FLDR: Flavodoxin reductase (NADPH) | Flavodoxin (oxidized) - obsolete + H+ + NADPH -> Flavodoxin (reduced) - obsolete + NADP+ | cytosol | 1.19.1.1 | k141_29_84 or k141_35_186 | -
GALM: Aldose 1 epimerase | D-Galactose <-> Alpha D galactose | cytosol | - | k141_47_52 | -
GALK2: Galactokinase | Alpha D galactose + ATP -> ADP + Alpha-D-Galactose 1-phosphate + H+ | cytosol | - | k141_22_21 | -
GLNS_1: Glutamine synthetase | ATP + L-Glutamate + Ammonia -> ADP + L-Glutamine + Phosphate | cytosol | - | k141_85_10 or k141_94_218 | -
GLUTRS_2: Glutamyl tRNA synthetase | ATP + L-Glutamate + TRNA (Glu) -> AMP + L-Glutamyl-tRNA(Glu) + Diphosphate | cytosol | - | k141_23_85 | -
GRXR: Glutaredoxin reductase | Glutaredoxin (oxidized) + 2 Reduced glutathione -> Glutaredoxin (reduced) + Oxidized glutathione | cytosol | 1.8.4.2 | - | -
HISTDa_1: Histidinol dehydrogenase | L-Histidinol + NAD+ -> 2 H+ + L-Histidinal + NADH | cytosol | - | k141_25_136 | -
HISTDb_1: Histidinal dehydrogenase | H2O + L-Histidinal + NAD+ -> H+ + L-Histidine + NADH | cytosol | - | k141_25_136 | -
MECDPDH3_syn: 2C-methyl-D-erythritol 2,4 cyclodiphosphate dehydratase (FRDX) | 2-C-methyl-D-erythritol 2,4-cyclodiphosphate + 2 Reduced ferredoxin + H+ -> 2 Oxidized ferredoxin + 1-hydroxy-2-methyl-2-(E)-butenyl 4-diphosphate + H2O | cytosol | - | k141_47_31 | -
NADHPO: NADH peroxidase | Hydrogen peroxide + H+ + NADH -> 2 H2O + NAD+ | cytosol | 1.11.1.1 | k141_78_103 or (k141_60_91 and k141_60_92) | -
NOX: NADH oxidase | H+ + NADH + O2 -> Hydrogen peroxide + NAD+ | cytosol | 1.6.3.1, 1.6.3.3 | k141_78_103 | -
NPHSa: Naphthoate synthase a | H+ + O-Succinylbenzoyl-CoA -> 1,4-Dihydroxy-2-naphthoyl-CoA + H2O | cytosol | - | k141_60_53 | -
NPHSb: Naphthoate synthase b | 1,4-Dihydroxy-2-naphthoyl-CoA + H2O -> CoA + 1,4-Dihydroxy-2-naphthoate + H+ | cytosol | - | - | -
PDX5PSa: Pyrodoxine-5-phosphate synthase a | NAD+ + O-Phospho-4-hydroxy-L-threonine -> 2-Amino-3-oxo-4-phosphonooxybutyrate + H+ + NADH | cytosol | - | k141_94_180 | -
PDX5PSb: Pyrodoxine-5-phosphate synthase b | 2-Amino-3-oxo-4-phosphonooxybutyrate + H+ -> 3-Amino-2-oxopropyl phosphate + CO2 | cytosol | - | - | -
PDX5PSc: Pyrodoxine-5-phosphate synthase c | 3-Amino-2-oxopropyl phosphate + 1-deoxy-D-xylulose 5-phosphate <-> 2 H2O + H+ + Pyridoxine 5'-phosphate + Phosphate | cytosol | - | k141_64_2 | -
PREN: Prenyl transferase | Farnesyl diphosphate + 4 Isopentenyl diphosphate -> All-trans-Heptaprenyl diphosphate + 4 Diphosphate | cytosol | - | k141_41_88 | -
THZPSN2: Thiazole phosphate synthesis | S-Adenosyl-L-methionine + ATP + L-Cysteine + 1-deoxy-D-xylulose 5-phosphate + NADPH + L-Tyrosine -> 4-Methyl-5-(2-phosphoethyl)-thiazole + L-Alanine + AMP + CO2 + 4-Cresol + 5'-Deoxyadenosine + 2 H2O + H+ + L-Methionine + NADP+ + Diphosphate | cytosol | - | k141_35_39 | -
TRPS3_1: Tryptophan synthase | C'-(3-Indolyl)-glycerol 3-phosphate -> Glyceraldehyde 3-phosphate + Indole | cytosol | - | k141_35_170 and k141_35_176 | -
TRPS2_1: Tryptophan synthase | Indole + L-Serine <-> H2O + L-Tryptophan | cytosol | - | k141_35_170 and k141_35_176 | -
araphe3: Aromatic amino acid aminotransferase phenylalanine | Indolepyruvate + L-Phenylalanine <-> Phenylpyruvate + L-Tryptophan | cytosol | - | k141_86_198 | -
araphe1: Aromatic amino acid aminotransferase phenylalanine | 4-Methyl-2-oxopentanoate + L-Phenylalanine <-> L-Leucine + Phenylpyruvate | cytosol | - | k141_86_198 | -
aratry1: Aromatic amino acid aminotransferase tryptophan | 4-Methyl-2-oxopentanoate + L-Tryptophan <-> Indolepyruvate + L-Leucine | cytosol | - | k141_86_198 | -
aratry2: Aromatic amino acid aminotransferase tryptophan | (S)-3-Methyl-2-oxopentanoate + L-Tryptophan <-> L-Isoleucine + Indolepyruvate | cytosol | - | k141_86_198 | -
araphe2: Aromatic amino acid aminotransferase phenylalanine | (S)-3-Methyl-2-oxopentanoate + L-Phenylalanine <-> L-Isoleucine + Phenylpyruvate | cytosol | - | k141_86_198 | -
aratyr2: Aromatic amino acid aminotransferase tyrosine | (S)-3-Methyl-2-oxopentanoate + L-Tyrosine <-> 3-(4-Hydroxyphenyl)pyruvate + L-Isoleucine | cytosol | - | k141_86_198 | -
aratyr1: Aromatic amino acid aminotransferase tyrosine | 4-Methyl-2-oxopentanoate + L-Tyrosine <-> 3-(4-Hydroxyphenyl)pyruvate + L-Leucine | cytosol | - | k141_86_198 | -
aratyr3: Aromatic amino acid aminotransferase tyrosine | Phenylpyruvate + L-Tyrosine <-> 3-(4-Hydroxyphenyl)pyruvate + L-Phenylalanine | cytosol | - | k141_86_198 | -
aratyr4: Aromatic amino acid aminotransferase tyrosine | Indolepyruvate + L-Tyrosine <-> 3-(4-Hydroxyphenyl)pyruvate + L-Tryptophan | cytosol | - | k141_86_198 | -
GOR1: Glycine oxidoreductase (NADH) | Glyoxylate + 2 H+ + NADH + Ammonia -> Glycine + H2O + NAD+ | cytosol | - | k141_48_110 | -
GOX: Glycine oxidase | Glycine + H2O + O2 -> Glyoxylate + Hydrogen peroxide + H+ + Ammonia | cytosol | - | k141_35_39 | -

Genes: k141_89_310, k141_91_42, k141_25_122, k141_86_120, k141_35_40, k141_48_110, k141_35_171, k141_35_172, k141_26_75, k141_60_104, k141_35_112, k141_41_16, k141_92_189, k141_29_84, k141_35_186, k141_22_21, k141_47_52, k141_85_10, k141_94_218, k141_23_85, k141_35_39, k141_25_136, k141_47_31, k141_78_103, k141_60_91, k141_60_92, k141_60_53, k141_94_180, k141_64_2, k141_41_88, k141_35_170, k141_35_176, k141_86_198